One subsystem of Lactobacillus acidophilus DSM 20079 = JCM 1132 = NBRC 13951 (Tjmoutinho/Lactobacillus), a genome-scale metabolic model of Lactobacillus acidophilus DSM 20079 = JCM 1132 = NBRC 13951 = CIP 76.13: 5 reactions and 2 genes.
The model file names no subsystems; reactions are grouped by the subsystem or pathway that their identifiers have in BiGG, VMH, KEGG or MetaCyc, so a group may be only a fragment of its pathway.

- CO2 + 5-Hydroxykynurenamine ⇌ H+ + 5-Hydroxykynurenine in the cytosol. 5-Hydroxykynurenamine decarboxy-lyase (EC 4.1.1.28), encoded by 1423717_._5_._peg_._627.
- L-Tryptophan + H+ → CO2 + Tryptamine in the cytosol. L-Tryptophan decarboxy-lyase (EC 4.1.1.105, 4.1.1.28), encoded by 1423717_._5_._peg_._627.
- H2O + NADP + 5-(2'-Formylethyl)-4,6-dihydroxypicolinate ⇌ NADPH + 2 H+ + 5-(2'-Carboxyethyl)-4,6-dihydroxypicolinate in the cytosol. rxn03366 (EC 1.2.1.-), encoded by 1423717_._5_._peg_._397.
- H2O + NAD + 5-(2'-Formylethyl)-4,6-dihydroxypicolinate ⇌ NADH + 2 H+ + 5-(2'-Carboxyethyl)-4,6-dihydroxypicolinate in the cytosol. rxn03365 (EC 1.2.1.-), encoded by 1423717_._5_._peg_._397.
- H+ + 5-Hydroxy-L-tryptophan ⇌ CO2 + Serotonin in the cytosol. 5-Hydroxy-L-tryptophan decarboxy-lyase (EC 4.1.1.28), encoded by 1423717_._5_._peg_._627.

Subsystem: Tryptophan metabolism